NAD biosynthesis from 2-amino-3-carboxymuconate semialdehyde in an organism or community that the file does not name
Subsystem of CFT073 (PaulineGHG/aucomana), a genome-scale metabolic model of an organism or community that the file does not name. It holds 3 reactions and 3 genes.

1. Nicotinate-nucleotide pyrophosphorylase (carboxylating)
   5-phospho-α-D-ribose 1-diphosphate + quinolinate + 2 H+ → β-nicotinate D-ribonucleotide + diphosphate + CO2  (cytosol)
   Genes: c0128

2. Nicotinate-nucleotide adenylyltransferase
   β-nicotinate D-ribonucleotide + ATP + H+ → nicotinate adenine dinucleotide + diphosphate  (cytosol)
   Genes: c0730

3. NH(3)-dependent NAD(+) synthetase
   ATP + L-glutamine + nicotinate adenine dinucleotide + H2O → H+ + L-glutamate + AMP + diphosphate + NAD+  (cytosol)
   Genes: c2139

Genes: c2139, c0730, c0128